AGORA2 Streptococcus pneumoniae GA40563: Peptide metabolism
Organism: Streptococcus pneumoniae GA40563
18 reactions and 2 genes.

reaction | equation | compartment | EC | gene rule | PMID
ALAASP1c: Hydrolysis of L-alanyl-L-aspartate | L-alanyl-L-aspartate + Water <=> L-alanine + L-aspartate | cytosol | 3.4.11.23 | CN30_RS08600 or CN30_RS04500 | -
ALAGLN1c: Hydrolysis of L-alanyl-L-glutamine | L-alanyl-L-glutamine + Water <=> L-alanine + L-glutamine | cytosol | 3.4.11.23 | CN30_RS08600 or CN30_RS04500 | -
ALAGLU1c: Hydrolysis of L-alanyl-L-glutamate | L-alanyl-L-glutamate + Water <=> L-alanine + L-glutamate | cytosol | 3.4.11.23 | CN30_RS08600 or CN30_RS04500 | -
ALAGLY1c: Hydrolysis of L-alanylglycine | L-alanylglycine + Water <=> L-alanine + Glycine | cytosol | 3.4.11.23 | CN30_RS08600 or CN30_RS04500 | -
ALAHIS1c: Hydrolysis of L-alanyl-L-histidine | L-alanyl-L-histidine + Water <=> L-alanine + L-histidine | cytosol | 3.4.11.23 | CN30_RS08600 or CN30_RS04500 | -
ALALEU1c: Hydrolysis of L-alanyl-L-leucine | L-alanyl-L-leucine + Water <=> L-alanine + L-leucine | cytosol | 3.4.11.23 | CN30_RS08600 or CN30_RS04500 | -
ALATHR1c: Hydrolysis of L-alanyl-L-threonine | L-alanyl-L-threonine + Water <=> L-alanine + L-threonine | cytosol | 3.4.11.23 | CN30_RS08600 or CN30_RS04500 | -
METALA1c: Hydrolysis of L-methionyl-L-alanine | Water + L-methionyl-L-alanine <=> L-alanine + L-methionine | cytosol | 3.4.11.23 | CN30_RS08600 or CN30_RS04500 | -
GLYMET1c: Hydrolysis of Glycyl-L-methionine | Glycyl-L-methionine + Water <=> Glycine + L-methionine | cytosol | 3.4.11.23 | CN30_RS08600 or CN30_RS04500 | -
GLYASN1c: Hydrolysis of Glycyl-L-asparagine | Glycyl-L-asparagine + Water <=> L-asparagine + Glycine | cytosol | 3.4.11.23 | CN30_RS08600 or CN30_RS04500 | -
GLYASP1c: Hydrolysis of Glycyl-L-aspartate | Glycyl-L-aspartate + Water <=> L-aspartate + Glycine | cytosol | 3.4.11.23 | CN30_RS08600 or CN30_RS04500 | -
GLYGLN1c: Hydrolysis of Glycyl-L-glutamine | Glycyl-L-glutamine + Water <=> L-glutamine + Glycine | cytosol | 3.4.11.23 | CN30_RS08600 or CN30_RS04500 | -
GLYGLU1c: Hydrolysis of Glycyl-L-glutamate | Glycyl-L-glutamate + Water <=> L-glutamate + Glycine | cytosol | 3.4.11.23 | CN30_RS08600 or CN30_RS04500 | -
GLYLEUHYDROc: Hydrolysis of Glycylleucine | Glycylleucine + Water <=> Glycine + L-leucine | cytosol | 3.4.11.2 | CN30_RS08600 or CN30_RS04500 | -
GLYPHEHYc: Hydrolysis of Glycylphenylalanine | Glycylphenylalanine + Water <=> Glycine + L-phenylalanine | cytosol | 3.4.11.2 | CN30_RS08600 or CN30_RS04500 | -
GLYPROPRO1c: Hydrolysis of Prolylglycine | Glycylproline + Water <=> Glycine + L-proline | cytosol | 3.4.13.18 | CN30_RS08600 or CN30_RS04500 | -
GLYTYR1c: Hydrolysis of Glycyl-L-tyrosine | Glycyl-L-tyrosine + Water <=> Glycine + L-tyrosine | cytosol | 3.4.11.23 | CN30_RS08600 or CN30_RS04500 | -
AMPTASEGC: Gly-Cys aminopeptidase | Gly-Cys + Water => L-cysteine + Glycine | cytosol | - | CN30_RS08600 or CN30_RS04500 | -